Path2Models BMID000000141847: Valine, leucine and isoleucine degradation
Organism: Listeria monocytogenes serotype 4b (strain CLIP80459)
22 reactions and 14 genes.
The model assigns no subsystems; reactions are grouped by the KEGG pathway of their KEGG reaction, so a group may be only a fragment of its pathway. Arrows are two-way because the pipeline did not curate directions.

1. R07599 (MNXR60443_i), EC 1.2.4.4
   2 H(+) + 3-methyl-2-oxobutanoate + Thiamine diphosphate <=> CO(2) + 2-Methyl-1-hydroxypropyl-TPP  (intracellular)
   Genes: Lm4b_01381 or Lm4b_01382

2. R07600 (MNXR60444_i), EC 1.2.4.4
   H(+) + [Dihydrolipoyllysine-residue (2-methylpropanoyl)transferase] S-(2-methylpropanoyl)dihydrolipoyllysine + Thiamine diphosphate <=> 2-Methyl-1-hydroxypropyl-TPP + Enzyme N6-(lipoyl)lysine  (intracellular)
   Genes: Lm4b_01381 or Lm4b_01382

3. enzyme N6-(dihydrolipoyl)lysine:NAD+ oxidoreductase (MNXR60456_i), EC 1.8.1.4
   H(+) + NADH(2-) + Enzyme N6-(lipoyl)lysine <=> dihydrolipoylprotein + NAD(+)  (intracellular)
   Genes: Lm4b_01075 or Lm4b_01380 or Lm4b_01381 or Lm4b_01382 or Lm4b_01383 or Lm4b_01072 or Lm4b_01073 or Lm4b_01074

4. (S)-2-methylbutanoyl-CoA:enzyme N6-(dihydrolipoyl)lysine S-(2-methylbutanoyl)transferase (MNXR59455_i), EC 2.3.1.168
   dihydrolipoylprotein + 2-methylbutanoyl-CoA <=> CoA + [Dihydrolipoyllysine-residue (2-methylpropanoyl)transferase] S-(2-methylbutanoyl)dihydrolipoyllysine  (intracellular)
   Genes: Lm4b_01383 or Lm4b_01075 or Lm4b_01380 or Lm4b_01381 or Lm4b_01382

5. R07604 (MNXR60448_i), EC 1.2.4.4
   H(+) + [Dihydrolipoyllysine-residue (2-methylpropanoyl)transferase] S-(2-methylbutanoyl)dihydrolipoyllysine + Thiamine diphosphate <=> 2-Methyl-1-hydroxybutyl-TPP + Enzyme N6-(lipoyl)lysine  (intracellular)
   Genes: Lm4b_01381 or Lm4b_01382 or Lm4b_01075 or Lm4b_01380 or Lm4b_01383

6. R07603 (MNXR60447_i), EC 1.2.4.4
   2 H(+) + (S)-3-methyl-2-oxovalerate + Thiamine diphosphate <=> CO(2) + 2-Methyl-1-hydroxybutyl-TPP  (intracellular)
   Genes: Lm4b_01381 or Lm4b_01382 or Lm4b_01075 or Lm4b_01380 or Lm4b_01383

7. (S)-Methylmalonate semialdehyde:NAD+ oxidoreductase (CoA-propanoylating) (MNXR3609_i), EC 1.2.1.27
   CoA + NAD(+) + (S)-methylmalonate semialdehyde <=> NADH(2-) + CO(2) + propionyl-CoA(4-)  (intracellular)
   Genes: Lm4b_00401

8. R07601 (MNXR60445_i), EC 1.2.4.4
   2 H(+) + 4-methyl-2-oxopentanoate + Thiamine diphosphate <=> CO(2) + 3-Methyl-1-hydroxybutyl-TPP  (intracellular)
   Genes: Lm4b_01381 or Lm4b_01382

9. R07602 (MNXR60446_i), EC 1.2.4.4
   H(+) + [Dihydrolipoyllysine-residue (2-methylpropanoyl)transferase] S-(3-methylbutanoyl)dihydrolipoyllysine + Thiamine diphosphate <=> 3-Methyl-1-hydroxybutyl-TPP + Enzyme N6-(lipoyl)lysine  (intracellular)
   Genes: Lm4b_01381 or Lm4b_01382

10. 3-Hydroxy-2-methylpropanoate:NAD+ oxidoreductase (MNXR2960_i), EC 1.1.1.31, 1.1.1.35
   3-hydroxy-2-isobutyrate + NAD(+) <=> H(+) + NADH(2-) + (S)-methylmalonate semialdehyde  (intracellular)
   Genes: Lm4b_01025

11. L-3-amino-isobutanoate:2-oxoglutarate aminotransferase (MNXR30457_i), EC 2.6.1.22
   2-oxoglutarate + (S)-3-aminoisobutyric acid zwitterion <=> L-glutamate + (S)-methylmalonate semialdehyde  (intracellular)
   Genes: MetaCyc_GJF9_2358_MONOMER

12. L-Valine:2-oxoglutarate aminotransferase (MNXR32586_i), EC 2.6.1.42, 2.6.1.6
   3-methyl-2-oxobutanoate + L-glutamate <=> L-valine zwitterion + 2-oxoglutarate  (intracellular)
   Genes: Lm4b_00998

13. L-Isoleucine:2-oxoglutarate aminotransferase (MNXR31743_i), EC 2.6.1.42, 2.6.1.67
   2-oxoglutarate + L-isoleucine zwitterion <=> (S)-3-methyl-2-oxovalerate + L-glutamate  (intracellular)
   Genes: Lm4b_00998

14. L-Isoleucine:oxygen oxidoreductase (deaminating) (MNXR5949_i), EC 1.4.3.2
   H2O + L-isoleucine zwitterion + dioxygen <=> NH4(+) + hydrogen peroxide + (S)-3-methyl-2-oxovalerate  (intracellular)
   Genes: Lm4b_00998

15. L-leucine:NAD+ oxidoreductase (deaminating) (MNXR5732_i), EC 1.4.1.9
   H(+) + NADH(2-) + NH4(+) + 4-methyl-2-oxopentanoate <=> L-leucine zwitterion + H2O + NAD(+)  (intracellular)
   Genes: Lm4b_00998

16. L-Leucine:2-oxoglutarate aminotransferase (MNXR31792_i), EC 2.6.1.42, 2.6.1.6, 2.6.1.67
   4-methyl-2-oxopentanoate + L-glutamate <=> L-leucine zwitterion + 2-oxoglutarate  (intracellular)
   Genes: Lm4b_00998

17. L-Valine:NAD+ oxidoreductase(deaminating) (MNXR14818_i), EC 1.4.1.23, 1.4.1.9
   H(+) + NADH(2-) + NH4(+) + 3-methyl-2-oxobutanoate <=> L-valine zwitterion + H2O + NAD(+)  (intracellular)
   Genes: Lm4b_00998

18. 2-methylpropanoyl-CoA:enzyme N6-(dihydrolipoyl)lysine S-(2-methylpropanoyl)transferase (MNXR15106_i), EC 2.3.1.168
   dihydrolipoylprotein + isobutyryl-CoA <=> CoA + [Dihydrolipoyllysine-residue (2-methylpropanoyl)transferase] S-(2-methylpropanoyl)dihydrolipoyllysine  (intracellular)
   Genes: Lm4b_01383

19. 3-methylbutanoyl-CoA:enzyme N6-(dihydrolipoyl)lysine S-(3-methylbutanoyl)transferase (MNXR15557_i), EC 2.3.1.168
   dihydrolipoylprotein + isovaleryl-CoA <=> CoA + [Dihydrolipoyllysine-residue (2-methylpropanoyl)transferase] S-(3-methylbutanoyl)dihydrolipoyllysine  (intracellular)
   Genes: Lm4b_01383

20. Acetyl-CoA:acetyl-CoA C-acetyltransferase (MNXR341_i), EC 2.3.1.16, 2.3.1.9
   CoA + acetoacetyl-CoA(4-) <=> 2 acetyl-CoA(4-)  (intracellular)
   Genes: Lm4b_01423

21. acetyl-CoA:acetoacetyl-CoA C-acetyltransferase (thioester-hydrolysing, carboxymethyl-forming) (MNXR2982_i), EC 2.3.3.10, 4.1.3.5
   H(+) + CoA + (3S)-3-hydroxy-3-methylglutaryl-CoA(5-) <=> acetoacetyl-CoA(4-) + H2O + acetyl-CoA(4-)  (intracellular)
   Genes: Lm4b_01424

22. (S)-3-hydroxy-3-methylglutaryl-CoA acetoacetate-lyase (acetyl-CoA-forming) (MNXR2984_i), EC 4.1.3.4
   acetoacetate + acetyl-CoA(4-) <=> (3S)-3-hydroxy-3-methylglutaryl-CoA(5-)  (intracellular)